superpathway of chorismate metabolism in Blautia producta
Subsystem of 33035.0 (lanl/friendlyNets), a genome-scale metabolic model of Blautia producta. It holds 4 reactions and 1 gene.
The model file names no subsystems; reactions are grouped by the subsystem or pathway that their identifiers have in BiGG, VMH, KEGG or MetaCyc, so a group may be only a fragment of its pathway.

- H2O + GTP -> Formate + H+ + 7,8-Dihydroneopterin 3'-triphosphate in the cytosol. GTP 7,8-8,9-dihydrolase (EC 3.5.4.16), encoded by WP_130180702.1.
- 1-4-Dihydroxy-2-naphthoate + Farnesylfarnesylgeraniol -> CO2 + PPi + 2-Demethylmenaquinol 8 in the cytosol. 1,4-dihydroxy-2-naphthoate octaprenyltransferase (EC 2.5.1.74), no gene assigned.
- S-Adenosyl-L-methionine + 2-Demethylmenaquinol 8 -> S-Adenosyl-homocysteine + H+ + Menaquinol 8 in the cytosol. S-adenosylmethione:2-demthylmenaquinole methyltransferase (menaquinone 8) (EC 2.1.1.163), no gene assigned.
- S-Adenosyl-L-methionine + 2-Octaprenyl-3-methyl-5-hydroxy-6-methoxy-1,4-benzoquinone -> S-Adenosyl-homocysteine + H+ + Ubiquinol-8 in the cytosol. 5-demethylubiquinone-8 methyltransferase (EC 2.1.1.64), no gene assigned.